One subsystem of AGORA 1.03 Blautia wexlerae DSM 19850, a genome-scale metabolic model of Blautia wexlerae DSM 19850: 146 reactions and 146 genes (part 1 of 2).

1. 1,2 diacylglycerol transport (extracellular to cytoplasm, n-C18:0)
   1,2-Diacyl-sn-glycerol (dioctadecanoyl, n-C18:0) [extracellular space] => 1,2-Diacyl-sn-glycerol (dioctadecanoyl, n-C18:0) [cytosol]

2. Acetaldehyde Reversible Transport
   acetaldehyde [extracellular space] <=> acetaldehyde [cytosol]

3. N-Acetyl-D-glucosamine transport via PEP:Pyr PTS
   N-acetyl-D-glucosamine [extracellular space] + Phosphoenolpyruvate [cytosol] => N-acetyl-D-glucosamine 6-phosphate(2-) [cytosol] + pyruvate [cytosol]
   Genes: (g.207068.CDS.1342 or g.207068.CDS.1746 or g.207068.CDS.294) and (g.207068.CDS.615 or g.207068.CDS.1195 or g.207068.CDS.1746) and unknown genes

4. Acetate Reversible Transport via Proton Symport
   acetate [extracellular space] + H+ [extracellular space] <=> acetate [cytosol] + H+ [cytosol]

5. Adenosylcobalamin transport via ABC system
   Adenosylcobalamin [extracellular space] + ATP [cytosol] + H2O [cytosol] => Adenosylcobalamin [cytosol] + ADP [cytosol] + H+ [cytosol] + phosphate [cytosol]
   Genes: (g.207068.CDS.1288 or g.207068.CDS.2 or g.207068.CDS.3006) and (g.207068.CDS.147 or g.207068.CDS.3179) and (g.207068.CDS.3604 or g.207068.CDS.468)

6. L-alanyl-L-aspartate transport via ABC system
   L-alanyl-L-aspartate [extracellular space] + ATP [cytosol] + H2O [cytosol] => ADP [cytosol] + L-alanyl-L-aspartate [cytosol] + H+ [cytosol] + phosphate [cytosol]
   Genes: (g.207068.CDS.2597 or g.207068.CDS.2869 or g.207068.CDS.920 or g.207068.CDS.625 or g.207068.CDS.1027) or (g.207068.CDS.2692 or g.207068.CDS.293 or g.207068.CDS.2185) or (g.207068.CDS.2758 or g.207068.CDS.1233 or g.207068.CDS.938 or g.207068.CDS.2813) or g.207068.CDS.1249 or (g.207068.CDS.2542 or g.207068.CDS.612 or g.207068.CDS.2285 or g.207068.CDS.3162)

7. L-alanyl-L-glutamine transport via ABC system
   L-alanyl-L-glutamine [extracellular space] + ATP [cytosol] + H2O [cytosol] => ADP [cytosol] + L-alanyl-L-glutamine [cytosol] + H+ [cytosol] + phosphate [cytosol]
   Genes: (g.207068.CDS.2869 or g.207068.CDS.2597 or g.207068.CDS.920 or g.207068.CDS.1027 or g.207068.CDS.625) or (g.207068.CDS.2185 or g.207068.CDS.293 or g.207068.CDS.2692) or (g.207068.CDS.2758 or g.207068.CDS.2813 or g.207068.CDS.938 or g.207068.CDS.1233) or g.207068.CDS.1249 or (g.207068.CDS.3162 or g.207068.CDS.2285 or g.207068.CDS.612 or g.207068.CDS.2542)

8. L-alanyl-L-glutamate transport via ABC system
   L-alanyl-L-glutamate [extracellular space] + ATP [cytosol] + H2O [cytosol] => ADP [cytosol] + L-alanyl-L-glutamate [cytosol] + H+ [cytosol] + phosphate [cytosol]
   Genes: (g.207068.CDS.2869 or g.207068.CDS.2597 or g.207068.CDS.920 or g.207068.CDS.1027 or g.207068.CDS.625) or (g.207068.CDS.2692 or g.207068.CDS.293 or g.207068.CDS.2185) or (g.207068.CDS.2813 or g.207068.CDS.1233 or g.207068.CDS.938 or g.207068.CDS.2758) or g.207068.CDS.1249 or (g.207068.CDS.2542 or g.207068.CDS.612 or g.207068.CDS.2285 or g.207068.CDS.3162)

9. L-alanylglycine transport via ABC system
   L-alanylglycine [extracellular space] + ATP [cytosol] + H2O [cytosol] => ADP [cytosol] + L-alanylglycine [cytosol] + H+ [cytosol] + phosphate [cytosol]
   Genes: (g.207068.CDS.2869 or g.207068.CDS.2597 or g.207068.CDS.920 or g.207068.CDS.1027 or g.207068.CDS.625) or (g.207068.CDS.2185 or g.207068.CDS.293 or g.207068.CDS.2692) or (g.207068.CDS.938 or g.207068.CDS.1233 or g.207068.CDS.2813 or g.207068.CDS.2758) or g.207068.CDS.1249 or (g.207068.CDS.2542 or g.207068.CDS.612 or g.207068.CDS.2285 or g.207068.CDS.3162)

10. L-alanyl-L-histidine transport via ABC system
   L-alanyl-L-histidine [extracellular space] + ATP [cytosol] + H2O [cytosol] => ADP [cytosol] + L-alanyl-L-histidine [cytosol] + H+ [cytosol] + phosphate [cytosol]
   Genes: (g.207068.CDS.920 or g.207068.CDS.2869 or g.207068.CDS.2597 or g.207068.CDS.1027 or g.207068.CDS.625) or (g.207068.CDS.2692 or g.207068.CDS.293 or g.207068.CDS.2185) or (g.207068.CDS.938 or g.207068.CDS.1233 or g.207068.CDS.2813 or g.207068.CDS.2758) or g.207068.CDS.1249 or (g.207068.CDS.2542 or g.207068.CDS.612 or g.207068.CDS.2285 or g.207068.CDS.3162)

11. L-alanyl-L-leucine transport via ABC system
   L-alanyl-L-leucine [extracellular space] + ATP [cytosol] + H2O [cytosol] => ADP [cytosol] + L-alanyl-L-leucine [cytosol] + H+ [cytosol] + phosphate [cytosol]
   Genes: (g.207068.CDS.920 or g.207068.CDS.2597 or g.207068.CDS.2869 or g.207068.CDS.625 or g.207068.CDS.1027) or (g.207068.CDS.2185 or g.207068.CDS.2692 or g.207068.CDS.293) or (g.207068.CDS.2758 or g.207068.CDS.2813 or g.207068.CDS.1233 or g.207068.CDS.938) or g.207068.CDS.1249 or (g.207068.CDS.2542 or g.207068.CDS.2285 or g.207068.CDS.612 or g.207068.CDS.3162)

12. L-alanyl-L-threonine transport via ABC system
   L-alanyl-L-threonine [extracellular space] + ATP [cytosol] + H2O [cytosol] => ADP [cytosol] + L-alanyl-L-threonine [cytosol] + H+ [cytosol] + phosphate [cytosol]
   Genes: (g.207068.CDS.1027 or g.207068.CDS.625 or g.207068.CDS.2869 or g.207068.CDS.2597 or g.207068.CDS.920) or (g.207068.CDS.2185 or g.207068.CDS.2692 or g.207068.CDS.293) or (g.207068.CDS.2813 or g.207068.CDS.938 or g.207068.CDS.1233 or g.207068.CDS.2758) or g.207068.CDS.1249 or (g.207068.CDS.2285 or g.207068.CDS.612 or g.207068.CDS.3162 or g.207068.CDS.2542)

13. L-Alanine Reversible Transport via Proton Symport
   L-alanine [extracellular space] + H+ [extracellular space] <=> L-alanine [cytosol] + H+ [cytosol]

14. AMP transport in via proton symport, irreversible
   AMP [extracellular space] + H+ [extracellular space] => AMP [cytosol] + H+ [cytosol]

15. arbutin transport via PEP:Pyr PTS
   Arbutin [extracellular space] + Phosphoenolpyruvate [cytosol] => Arbutin 6-phosphate [cytosol] + pyruvate [cytosol]
   Genes: g.207068.CDS.3975 and (g.207068.CDS.1746 or g.207068.CDS.1195 or g.207068.CDS.615) and (g.207068.CDS.1746 or g.207068.CDS.294 or g.207068.CDS.1342) and g.207068.CDS.3975 and g.207068.CDS.3975

16. L-arabinose transport via ABC system, EC 3.6.3.17
   L-arabinose [extracellular space] + ATP [cytosol] + H2O [cytosol] => ADP [cytosol] + L-arabinose [cytosol] + H+ [cytosol] + phosphate [cytosol]
   Genes: ((g.207068.CDS.3119 or g.207068.CDS.403 or g.207068.CDS.1174 or g.207068.CDS.3013 or g.207068.CDS.1211 or g.207068.CDS.3873) and (g.207068.CDS.973 or g.207068.CDS.3924 or g.207068.CDS.1615) and (g.207068.CDS.830 or g.207068.CDS.3492 or g.207068.CDS.3652 or g.207068.CDS.1144 or g.207068.CDS.1048)) or g.207068.CDS.3936 or g.207068.CDS.1685 or g.207068.CDS.1673 or (g.207068.CDS.1381 and unknown genes or g.207068.CDS.1276

17. L arginine transport in via proton symport
   L-argininium(1+) [extracellular space] + H+ [extracellular space] => L-argininium(1+) [cytosol] + H+ [cytosol]

18. Y+Lat2 Utilized Transport
   L-argininium(1+) [extracellular space] + Ornithine [cytosol] <=> L-argininium(1+) [cytosol] + Ornithine [extracellular space]
   Genes: g.207068.CDS.470

19. ornithine transport via ABC system, EC 3.6.3.21
   ATP [cytosol] + H2O [cytosol] + Ornithine [extracellular space] => ADP [cytosol] + H+ [cytosol] + Ornithine [cytosol] + phosphate [cytosol]
   Genes: g.207068.CDS.4385

20. L-asparagine reversible transport via proton symport
   L-asparagine [extracellular space] + H+ [extracellular space] <=> L-asparagine [cytosol] + H+ [cytosol]

21. L-aspartate reversible transport via proton symport
   L-aspartate(1-) [extracellular space] + H+ [extracellular space] <=> L-aspartate(1-) [cytosol] + H+ [cytosol]

22. Transport of (R)-3-hydroxybutanoate [extraorganism-cytosol](passive)
   (R)-3-hydroxybutyrate [extracellular space] <=> (R)-3-hydroxybutyrate [cytosol]
   Genes: g.207068.CDS.1939

23. Biotin transport via ABC system
   ATP [cytosol] + Biotin [extracellular space] + H2O [cytosol] => ADP [cytosol] + Biotin [cytosol] + H+ [cytosol] + phosphate [cytosol]
   Genes: g.207068.CDS.4254 or g.207068.CDS.2072

24. butanesulfonate transport via ABC system
   ATP [cytosol] + butanesulfonate [extracellular space] + H2O [cytosol] => ADP [cytosol] + butanesulfonate [cytosol] + H+ [cytosol] + phosphate [cytosol]
   Genes: (g.207068.CDS.246 or g.207068.CDS.3130) and unknown gene and g.207068.CDS.3036

25. Calcium transport via proton antiport, irreversible
   calcium(2+) [extracellular space] + H+ [cytosol] => calcium(2+) [cytosol] + H+ [extracellular space]
   Genes: unknown gene

26. Cob(1)alamin transport via ABC system, EC 3.6.3.33
   ATP [cytosol] + Cob(I)alamin [extracellular space] + H2O [cytosol] => ADP [cytosol] + Cob(I)alamin [cytosol] + H+ [cytosol] + phosphate [cytosol]
   Genes: unknown gene and (g.207068.CDS.3604 or g.207068.CDS.468) and (g.207068.CDS.147 or g.207068.CDS.3179) and (g.207068.CDS.1288 or g.207068.CDS.2 or g.207068.CDS.3006)

27. Cob(II)alamin transport via ABC system
   ATP [cytosol] + Cob(II)alamin [extracellular space] + H2O [cytosol] => ADP [cytosol] + Cob(II)alamin [cytosol] + H+ [cytosol] + phosphate [cytosol]
   Genes: (g.207068.CDS.147 or g.207068.CDS.3179) and (g.207068.CDS.468 or g.207068.CDS.3604) and (g.207068.CDS.2 or g.207068.CDS.1288 or g.207068.CDS.3006)

28. cadmium transport out via ABC system, EC 3.6.3.3, 3.6.3.46
   ATP [cytosol] + Cadmium [cytosol] + H2O [cytosol] => ADP [cytosol] + Cadmium [extracellular space] + H+ [cytosol] + phosphate [cytosol]
   Genes: g.207068.CDS.690 or g.207068.CDS.3440 or g.207068.CDS.1353 or g.207068.CDS.722 or g.207068.CDS.2531 or g.207068.CDS.3230 or g.207068.CDS.2310

29. cadmium transport out via antiport, reversible
   Cadmium [cytosol] + H+ [extracellular space] + potassium [extracellular space] <=> Cadmium [extracellular space] + H+ [cytosol] + potassium [cytosol]
   Genes: g.207068.CDS.2449

30. potassium proton antiporter
   H+ [extracellular space] + potassium [cytosol] <=> H+ [cytosol] + potassium [extracellular space]
   Genes: (g.207068.CDS.979 or g.207068.CDS.2606) or g.207068.CDS.451 or g.207068.CDS.115 or (g.207068.CDS.662 or g.207068.CDS.2016)

31. Zinc transport out via antiport
   H+ [extracellular space] + potassium [extracellular space] + Zinc [cytosol] <=> H+ [cytosol] + potassium [cytosol] + Zinc [extracellular space]
   Genes: g.207068.CDS.2449

32. cellobiose transport via PEPPyr PTS
   cellobiose [extracellular space] + Phosphoenolpyruvate [cytosol] => 6-Phospho-beta-D-glucosyl-(1,4)-D-glucose [cytosol] + pyruvate [cytosol]
   Genes: (g.207068.CDS.3328 and g.207068.CDS.3248) or g.207068.CDS.3496

33. L-cysteinylglycine transport via ABC system
   ATP [cytosol] + L-cysteinylglycine [extracellular space] + H2O [cytosol] => ADP [cytosol] + L-cysteinylglycine [cytosol] + H+ [cytosol] + phosphate [cytosol]
   Genes: (g.207068.CDS.1027 or g.207068.CDS.625 or g.207068.CDS.2869 or g.207068.CDS.2597 or g.207068.CDS.920) or (g.207068.CDS.2185 or g.207068.CDS.293 or g.207068.CDS.2692) or (g.207068.CDS.938 or g.207068.CDS.1233 or g.207068.CDS.2813 or g.207068.CDS.2758) or g.207068.CDS.1249 or (g.207068.CDS.3162 or g.207068.CDS.612 or g.207068.CDS.2285 or g.207068.CDS.2542)

34. CO2 Transporter via Diffusion
   CO2 [extracellular space] <=> CO2 [cytosol]
   Genes: unknown gene

35. chromate transport out via proton antiport
   chromate [cytosol] + H+ [extracellular space] <=> chromate [extracellular space] + H+ [cytosol]
   Genes: g.207068.CDS.1784 or g.207068.CDS.1454 or g.207068.CDS.1093

36. L-cysteine reversible transport via proton symport
   L-cysteine [extracellular space] + H+ [extracellular space] <=> L-cysteine [cytosol] + H+ [cytosol]

37. deoxycytidine transport in via proton symport reversible
   Deoxycytidine [extracellular space] + H+ [extracellular space] <=> Deoxycytidine [cytosol] + H+ [cytosol]

38. Deoxyribose transport via ABC system
   ATP [cytosol] + 2-deoxy-D-ribose [extracellular space] + H2O [cytosol] => ADP [cytosol] + 2-deoxy-D-ribose [cytosol] + H+ [cytosol] + phosphate [cytosol]
   Genes: unknown gene and (g.207068.CDS.224 or g.207068.CDS.3425 or g.207068.CDS.3497 or g.207068.CDS.392) and unknown gene and (g.207068.CDS.3626 or g.207068.CDS.104)

39. D-Lactate Transport via Proton Symport
   H+ [extracellular space] + (R)-lactate [extracellular space] <=> H+ [cytosol] + (R)-lactate [cytosol]

40. ethanesulfonate transport via ABC system
   ATP [cytosol] + ethanesulfonate [extracellular space] + H2O [cytosol] => ADP [cytosol] + ethanesulfonate [cytosol] + H+ [cytosol] + phosphate [cytosol]
   Genes: unknown gene and g.207068.CDS.3036 and (g.207068.CDS.3130 or g.207068.CDS.246)

41. Ethanol Reversible Transport
   ethanol [extracellular space] <=> ethanol [cytosol]

42. iron (II) transport via ABC system
   ATP [cytosol] + Fe2+ [extracellular space] + H2O [cytosol] => ADP [cytosol] + Fe2+ [cytosol] + H+ [cytosol] + phosphate [cytosol]
   Genes: g.207068.CDS.396 or g.207068.CDS.154 or g.207068.CDS.3052

43. iron (III) transport via ABC system, EC 3.6.3.30
   ATP [cytosol] + Fe3+ [extracellular space] + H2O [cytosol] => ADP [cytosol] + Fe3+ [cytosol] + H+ [cytosol] + phosphate [cytosol]
   Genes: unknown gene

44. Folate transport via proton simport
   Folate [extracellular space] + H+ [extracellular space] <=> Folate [cytosol] + H+ [cytosol]
   Genes: unknown gene

45. formate transport in via proton symport
   Formate [extracellular space] + H+ [extracellular space] <=> Formate [cytosol] + H+ [cytosol]

46. D-fructose transport via PEP:Pyr PTS
   D-Fructose [extracellular space] + Phosphoenolpyruvate [cytosol] => D-Fructose 1-phosphate [cytosol] + pyruvate [cytosol]
   Genes: g.207068.CDS.880 and (g.207068.CDS.1746 or g.207068.CDS.1195 or g.207068.CDS.615) and g.207068.CDS.880 and (g.207068.CDS.1746 or g.207068.CDS.294 or g.207068.CDS.1342) and g.207068.CDS.880

47. Galactitol transport via PEP:Pyr PTS
   galactitol [extracellular space] + Phosphoenolpyruvate [cytosol] => Galactitol 1-phosphate [cytosol] + pyruvate [cytosol]
   Genes: (g.207068.CDS.615 or g.207068.CDS.1195 or g.207068.CDS.1746) and unknown gene and (g.207068.CDS.1342 or g.207068.CDS.1746 or g.207068.CDS.294) and unknown genes

48. D-galactose transport via ABC system, EC 3.6.3.17
   ATP [cytosol] + D-Galactose [extracellular space] + H2O [cytosol] => ADP [cytosol] + D-Galactose [cytosol] + H+ [cytosol] + phosphate [cytosol]
   Genes: g.207068.CDS.3919 and unknown genes

49. D-glucosamine transport via PEP:Pyr PTS
   D-Glucosamine [extracellular space] + Phosphoenolpyruvate [cytosol] => D-Glucosamine 6-phosphate [cytosol] + pyruvate [cytosol]
   Genes: (g.207068.CDS.1746 or g.207068.CDS.615 or g.207068.CDS.1195) and (g.207068.CDS.1342 or g.207068.CDS.294 or g.207068.CDS.1746)

50. Glycoaldehydye reversible transport
   glycolaldehyde [extracellular space] <=> glycolaldehyde [cytosol]

51. D-glucose transport via ABC system, EC 3.6.3.17
   ATP [cytosol] + D-glucose [extracellular space] + H2O [cytosol] => ADP [cytosol] + D-glucose [cytosol] + H+ [cytosol] + phosphate [cytosol]
   Genes: ((g.207068.CDS.3873 or g.207068.CDS.1211 or g.207068.CDS.3013 or g.207068.CDS.1174 or g.207068.CDS.403 or g.207068.CDS.3119) and (g.207068.CDS.1048 or g.207068.CDS.1144 or g.207068.CDS.3492 or g.207068.CDS.830 or g.207068.CDS.3652) and (g.207068.CDS.1615 or g.207068.CDS.3924 or g.207068.CDS.973)) or g.207068.CDS.3936

52. D-glucose transport via PEP:Pyr PTS
   D-glucose [extracellular space] + Phosphoenolpyruvate [cytosol] => D-Glucose 6-phosphate [cytosol] + pyruvate [cytosol]
   Genes: ((g.207068.CDS.3231 or g.207068.CDS.1746) and g.207068.CDS.3231 and g.207068.CDS.3231) or ((g.207068.CDS.1746 or g.207068.CDS.1195 or g.207068.CDS.615) and g.207068.CDS.3231 and (g.207068.CDS.294 or g.207068.CDS.1746 or g.207068.CDS.1342) and g.207068.CDS.3231 and (g.207068.CDS.3231 or g.207068.CDS.1746))

53. L-glutamine reversible transport via proton symport
   L-glutamine [extracellular space] + H+ [extracellular space] <=> L-glutamine [cytosol] + H+ [cytosol]

54. L-glutamate transport via proton symport, reversible
   L-glutamate(1-) [extracellular space] + H+ [extracellular space] <=> L-glutamate(1-) [cytosol] + H+ [cytosol]
   Genes: g.207068.CDS.421

55. Glycyl-L-asparagine transport via ABC system
   ATP [cytosol] + Glycyl-L-asparagine [extracellular space] + H2O [cytosol] => ADP [cytosol] + Glycyl-L-asparagine [cytosol] + H+ [cytosol] + phosphate [cytosol]
   Genes: (g.207068.CDS.920 or g.207068.CDS.2597 or g.207068.CDS.2869 or g.207068.CDS.625 or g.207068.CDS.1027) or (g.207068.CDS.2692 or g.207068.CDS.293 or g.207068.CDS.2185) or (g.207068.CDS.1233 or g.207068.CDS.938 or g.207068.CDS.2813 or g.207068.CDS.2758) or g.207068.CDS.1249 or (g.207068.CDS.2285 or g.207068.CDS.612 or g.207068.CDS.3162 or g.207068.CDS.2542)

56. Glycyl-L-aspartate transport via ABC system
   ATP [cytosol] + Glycyl-L-aspartate [extracellular space] + H2O [cytosol] => ADP [cytosol] + Glycyl-L-aspartate [cytosol] + H+ [cytosol] + phosphate [cytosol]
   Genes: (g.207068.CDS.1027 or g.207068.CDS.625 or g.207068.CDS.2869 or g.207068.CDS.2597 or g.207068.CDS.920) or (g.207068.CDS.2692 or g.207068.CDS.293 or g.207068.CDS.2185) or (g.207068.CDS.2813 or g.207068.CDS.1233 or g.207068.CDS.938 or g.207068.CDS.2758) or g.207068.CDS.1249 or (g.207068.CDS.2542 or g.207068.CDS.612 or g.207068.CDS.2285 or g.207068.CDS.3162)

57. Gly-Cys ABC transporter
   ATP [cytosol] + Gly-Cys [extracellular space] + H2O [cytosol] => ADP [cytosol] + Gly-Cys [cytosol] + H+ [cytosol] + phosphate [cytosol]
   Genes: (g.207068.CDS.920 or g.207068.CDS.2597 or g.207068.CDS.2869 or g.207068.CDS.625 or g.207068.CDS.1027) or (g.207068.CDS.293 or g.207068.CDS.2692 or g.207068.CDS.2185) or (g.207068.CDS.2758 or g.207068.CDS.1233 or g.207068.CDS.938 or g.207068.CDS.2813) or g.207068.CDS.1249 or (g.207068.CDS.2542 or g.207068.CDS.612 or g.207068.CDS.2285 or g.207068.CDS.3162)

58. Glycerol Transport via Channel
   Glycerol [cytosol] <=> Glycerol [extracellular space]

59. Glycyl-L-glutamine transport via ABC system
   ATP [cytosol] + Glycyl-L-glutamine [extracellular space] + H2O [cytosol] => ADP [cytosol] + Glycyl-L-glutamine [cytosol] + H+ [cytosol] + phosphate [cytosol]
   Genes: (g.207068.CDS.1027 or g.207068.CDS.625 or g.207068.CDS.920 or g.207068.CDS.2869 or g.207068.CDS.2597) or (g.207068.CDS.2185 or g.207068.CDS.293 or g.207068.CDS.2692) or (g.207068.CDS.938 or g.207068.CDS.1233 or g.207068.CDS.2813 or g.207068.CDS.2758) or g.207068.CDS.1249 or (g.207068.CDS.2542 or g.207068.CDS.3162 or g.207068.CDS.2285 or g.207068.CDS.612)

60. Glycyl-L-glutamate transport via ABC system
   ATP [cytosol] + Glycyl-L-glutamate [extracellular space] + H2O [cytosol] => ADP [cytosol] + Glycyl-L-glutamate [cytosol] + H+ [cytosol] + phosphate [cytosol]
   Genes: (g.207068.CDS.625 or g.207068.CDS.1027 or g.207068.CDS.920 or g.207068.CDS.2597 or g.207068.CDS.2869) or (g.207068.CDS.293 or g.207068.CDS.2692 or g.207068.CDS.2185) or (g.207068.CDS.938 or g.207068.CDS.1233 or g.207068.CDS.2813 or g.207068.CDS.2758) or g.207068.CDS.1249 or (g.207068.CDS.2542 or g.207068.CDS.3162 or g.207068.CDS.2285 or g.207068.CDS.612)

61. Transport of Glycylleucine by the Apical Pept1 Amino Acid Transporters
   Glycylleucine [extracellular space] + H+ [extracellular space] => Glycylleucine [cytosol] + H+ [cytosol]
   Genes: (g.207068.CDS.2597 or g.207068.CDS.2869 or g.207068.CDS.920 or g.207068.CDS.625 or g.207068.CDS.1027) or (g.207068.CDS.2692 or g.207068.CDS.293 or g.207068.CDS.2185) or (g.207068.CDS.2758 or g.207068.CDS.2813 or g.207068.CDS.1233 or g.207068.CDS.938) or g.207068.CDS.1249 or (g.207068.CDS.2285 or g.207068.CDS.612 or g.207068.CDS.3162 or g.207068.CDS.2542)

62. Glycyl-L-methionine transport via ABC system
   ATP [cytosol] + Glycyl-L-methionine [extracellular space] + H2O [cytosol] => ADP [cytosol] + Glycyl-L-methionine [cytosol] + H+ [cytosol] + phosphate [cytosol]
   Genes: (g.207068.CDS.625 or g.207068.CDS.1027 or g.207068.CDS.2597 or g.207068.CDS.2869 or g.207068.CDS.920) or (g.207068.CDS.2692 or g.207068.CDS.293 or g.207068.CDS.2185) or (g.207068.CDS.938 or g.207068.CDS.1233 or g.207068.CDS.2813 or g.207068.CDS.2758) or g.207068.CDS.1249 or (g.207068.CDS.2285 or g.207068.CDS.612 or g.207068.CDS.3162 or g.207068.CDS.2542)

63. Glycyl-L-phenylalanine transport via ABC system
   ATP [cytosol] + Glycylphenylalanine [extracellular space] + H2O [cytosol] => ADP [cytosol] + Glycylphenylalanine [cytosol] + H+ [cytosol] + phosphate [cytosol]
   Genes: (g.207068.CDS.920 or g.207068.CDS.2869 or g.207068.CDS.2597 or g.207068.CDS.1027 or g.207068.CDS.625) or (g.207068.CDS.2692 or g.207068.CDS.293 or g.207068.CDS.2185) or (g.207068.CDS.2758 or g.207068.CDS.938 or g.207068.CDS.1233 or g.207068.CDS.2813) or g.207068.CDS.1249 or (g.207068.CDS.2542 or g.207068.CDS.3162 or g.207068.CDS.2285 or g.207068.CDS.612)

64. Glycyl-L-proline transport via ABC system
   ATP [cytosol] + Glycylproline [extracellular space] + H2O [cytosol] => ADP [cytosol] + Glycylproline [cytosol] + H+ [cytosol] + phosphate [cytosol]
   Genes: (g.207068.CDS.625 or g.207068.CDS.1027 or g.207068.CDS.2597 or g.207068.CDS.2869 or g.207068.CDS.920) or (g.207068.CDS.2185 or g.207068.CDS.293 or g.207068.CDS.2692) or (g.207068.CDS.938 or g.207068.CDS.1233 or g.207068.CDS.2813 or g.207068.CDS.2758) or g.207068.CDS.1249 or (g.207068.CDS.2542 or g.207068.CDS.3162 or g.207068.CDS.2285 or g.207068.CDS.612)

Subsystem: Transport, extracellular